stearate biosynthesis III (fungi) in an organism or community that the file does not name
Subsystem of Mada106 (Talon-Jost/SynCom), a genome-scale metabolic model of an organism or community that the file does not name. It holds 42 reactions and 12 genes.

reaction | equation | compartment | EC | gene rule | PMID
rxn00943_c0: Palmitoyl-CoA hydrolase | H2O + Palmitoyl-CoA -> H+ + CoA + Palmitate | cytosol | 3.1.2.2 | - | -
rxn05322_c0: Butyryl-[acyl-carrier protein]:malonyl-CoA C-acyltransferase(decarboxylating, oxoacyl- and enoyl-reducing) | H+ + NADH + But-2-enoyl-[acyl-carrier protein] -> NAD + Butyryl-ACP | cytosol | 2.3.1.86 | gnl_DSMZ_unitig_0_quiver_consensus_1199479_1197977 or gnl_DSMZ_unitig_0_quiver_consensus_1283001_1281634 or gnl_DSMZ_unitig_0_quiver_consensus_1560203_1558659 or gnl_DSMZ_unitig_0_quiver_consensus_1649968_1649234 or gnl_DSMZ_unitig_0_quiver_consensus_211652_213187 or gnl_DSMZ_unitig_0_quiver_consensus_2405060_2406517 or gnl_DSMZ_unitig_0_quiver_consensus_502242_503696 or gnl_DSMZ_unitig_0_quiver_consensus_905796_904294 | -
rxn05346_c0: butyryl-[acyl-carrier protein]:malonyl-[acyl-carrier-protein] C-acyltransferase (decarboxylating) | H+ + Butyryl-ACP + Malonyl-acyl-carrierprotein- -> CO2 + 3-Oxohexanoyl-[acp] + ACP | cytosol | 2.3.1.86 | gnl_DSMZ_unitig_0_quiver_consensus_1199479_1197977 or gnl_DSMZ_unitig_0_quiver_consensus_1283001_1281634 or gnl_DSMZ_unitig_0_quiver_consensus_1560203_1558659 or gnl_DSMZ_unitig_0_quiver_consensus_1896569_1897531 or gnl_DSMZ_unitig_0_quiver_consensus_1897956_1899170 or gnl_DSMZ_unitig_0_quiver_consensus_211652_213187 or gnl_DSMZ_unitig_0_quiver_consensus_2405060_2406517 or gnl_DSMZ_unitig_0_quiver_consensus_502242_503696 or gnl_DSMZ_unitig_0_quiver_consensus_905796_904294 | -
rxn05337_c0: (3R)-3-Hydroxyhexanoyl-[acyl-carrier-protein]:NADP+ oxidoreductase | NADP + D-3-Hydroxyhexanoyl-[acp] <-> H+ + NADPH + 3-Oxohexanoyl-[acp] | cytosol | 2.3.1.86 | gnl_DSMZ_unitig_0_quiver_consensus_1199479_1197977 or gnl_DSMZ_unitig_0_quiver_consensus_1283001_1281634 or gnl_DSMZ_unitig_0_quiver_consensus_1560203_1558659 or gnl_DSMZ_unitig_0_quiver_consensus_211652_213187 or gnl_DSMZ_unitig_0_quiver_consensus_2405060_2406517 or gnl_DSMZ_unitig_0_quiver_consensus_497391_496633 or gnl_DSMZ_unitig_0_quiver_consensus_502242_503696 or gnl_DSMZ_unitig_0_quiver_consensus_905796_904294 | -
rxn05349_c0: acetyl-CoA:[acyl-carrier-protein] S-acetyltransferase | Acetyl-CoA + ACP <-> CoA + Acetyl-ACP | cytosol | 2.3.1.86 | gnl_DSMZ_unitig_0_quiver_consensus_1199479_1197977 or gnl_DSMZ_unitig_0_quiver_consensus_1283001_1281634 or gnl_DSMZ_unitig_0_quiver_consensus_1560203_1558659 or gnl_DSMZ_unitig_0_quiver_consensus_1896569_1897531 or gnl_DSMZ_unitig_0_quiver_consensus_211652_213187 or gnl_DSMZ_unitig_0_quiver_consensus_2405060_2406517 or gnl_DSMZ_unitig_0_quiver_consensus_502242_503696 or gnl_DSMZ_unitig_0_quiver_consensus_905796_904294 | -
rxn05347_c0: Acyl-[acyl-carrier-protein]:malonyl-[acyl-carrier-protein] C-acyltransferase (decarboxylating) | H+ + Malonyl-acyl-carrierprotein- + Acetyl-ACP -> CO2 + Acetoacetyl-ACP + ACP | cytosol | 2.3.1.86 | gnl_DSMZ_unitig_0_quiver_consensus_1199479_1197977 or gnl_DSMZ_unitig_0_quiver_consensus_1283001_1281634 or gnl_DSMZ_unitig_0_quiver_consensus_1560203_1558659 or gnl_DSMZ_unitig_0_quiver_consensus_1896569_1897531 or gnl_DSMZ_unitig_0_quiver_consensus_1897956_1899170 or gnl_DSMZ_unitig_0_quiver_consensus_211652_213187 or gnl_DSMZ_unitig_0_quiver_consensus_2405060_2406517 or gnl_DSMZ_unitig_0_quiver_consensus_502242_503696 or gnl_DSMZ_unitig_0_quiver_consensus_905796_904294 | -
rxn05339_c0: (3R)-3-Hydroxybutanoyl-[acyl-carrier protein]:NADP+ oxidoreductase | NADP + (R)-3-Hydroxybutanoyl-[acyl-carrier protein] <-> H+ + NADPH + Acetoacetyl-ACP | cytosol | 2.3.1.86 | gnl_DSMZ_unitig_0_quiver_consensus_1199479_1197977 or gnl_DSMZ_unitig_0_quiver_consensus_1283001_1281634 or gnl_DSMZ_unitig_0_quiver_consensus_1560203_1558659 or gnl_DSMZ_unitig_0_quiver_consensus_211652_213187 or gnl_DSMZ_unitig_0_quiver_consensus_2405060_2406517 or gnl_DSMZ_unitig_0_quiver_consensus_497391_496633 or gnl_DSMZ_unitig_0_quiver_consensus_502242_503696 or gnl_DSMZ_unitig_0_quiver_consensus_905796_904294 | -
rxn05465_c0: Malonyl-CoA:[acyl-carrier-protein] S-malonyltransferase | Malonyl-CoA + ACP -> CoA + Malonyl-acyl-carrierprotein- | cytosol | 2.3.1.86 | gnl_DSMZ_unitig_0_quiver_consensus_1199479_1197977 or gnl_DSMZ_unitig_0_quiver_consensus_1283001_1281634 or gnl_DSMZ_unitig_0_quiver_consensus_1560203_1558659 or gnl_DSMZ_unitig_0_quiver_consensus_1895397_1896260 or gnl_DSMZ_unitig_0_quiver_consensus_211652_213187 or gnl_DSMZ_unitig_0_quiver_consensus_2405060_2406517 or gnl_DSMZ_unitig_0_quiver_consensus_502242_503696 or gnl_DSMZ_unitig_0_quiver_consensus_905796_904294 | -
rxn05343_c0: Octanoyl-[acyl-carrier protein]:malonyl-[acyl-carrier-protein] C-acyltransferase (decarboxylating) | H+ + Octanoyl-ACP + Malonyl-acyl-carrierprotein- -> CO2 + 3-oxodecanoyl-acp + ACP | cytosol | 2.3.1.86 | gnl_DSMZ_unitig_0_quiver_consensus_1199479_1197977 or gnl_DSMZ_unitig_0_quiver_consensus_1283001_1281634 or gnl_DSMZ_unitig_0_quiver_consensus_1560203_1558659 or gnl_DSMZ_unitig_0_quiver_consensus_1896569_1897531 or gnl_DSMZ_unitig_0_quiver_consensus_1897956_1899170 or gnl_DSMZ_unitig_0_quiver_consensus_211652_213187 or gnl_DSMZ_unitig_0_quiver_consensus_2405060_2406517 or gnl_DSMZ_unitig_0_quiver_consensus_502242_503696 or gnl_DSMZ_unitig_0_quiver_consensus_905796_904294 | -
rxn05338_c0: (3R)-3-Hydroxydecanoyl-[acyl-carrier-protein]:NADP+ oxidoreductase | H+ + NADPH + 3-oxodecanoyl-acp -> NADP + (R)-3-Hydroxydecanoyl-[acyl-carrier protein] | cytosol | 2.3.1.86 | gnl_DSMZ_unitig_0_quiver_consensus_1199479_1197977 or gnl_DSMZ_unitig_0_quiver_consensus_1283001_1281634 or gnl_DSMZ_unitig_0_quiver_consensus_1560203_1558659 or gnl_DSMZ_unitig_0_quiver_consensus_211652_213187 or gnl_DSMZ_unitig_0_quiver_consensus_2405060_2406517 or gnl_DSMZ_unitig_0_quiver_consensus_497391_496633 or gnl_DSMZ_unitig_0_quiver_consensus_502242_503696 or gnl_DSMZ_unitig_0_quiver_consensus_905796_904294 | -
rxn05333_c0: (3R)-3-Hydroxybutanoyl-[acyl-carrier-protein] hydro-lyase | (R)-3-Hydroxydecanoyl-[acyl-carrier protein] <-> H2O + (2E)-Decenoyl-[acp] | cytosol | 2.3.1.86 | gnl_DSMZ_unitig_0_quiver_consensus_1199479_1197977 or gnl_DSMZ_unitig_0_quiver_consensus_1283001_1281634 or gnl_DSMZ_unitig_0_quiver_consensus_1560203_1558659 or gnl_DSMZ_unitig_0_quiver_consensus_211652_213187 or gnl_DSMZ_unitig_0_quiver_consensus_2405060_2406517 or gnl_DSMZ_unitig_0_quiver_consensus_502242_503696 or gnl_DSMZ_unitig_0_quiver_consensus_905796_904294 | -
rxn05327_c0: Decanoyl-[acyl-carrier protein]:malonyl-CoA C-acyltransferase(decarboxylating, oxoacyl- and enoyl-reducing) | H+ + NADH + (2E)-Decenoyl-[acp] -> NAD + Decanoyl-ACP | cytosol | 2.3.1.86 | gnl_DSMZ_unitig_0_quiver_consensus_1199479_1197977 or gnl_DSMZ_unitig_0_quiver_consensus_1283001_1281634 or gnl_DSMZ_unitig_0_quiver_consensus_1560203_1558659 or gnl_DSMZ_unitig_0_quiver_consensus_1649968_1649234 or gnl_DSMZ_unitig_0_quiver_consensus_211652_213187 or gnl_DSMZ_unitig_0_quiver_consensus_2405060_2406517 or gnl_DSMZ_unitig_0_quiver_consensus_502242_503696 or gnl_DSMZ_unitig_0_quiver_consensus_905796_904294 | -
rxn05348_c0: Decanoyl-[acyl-carrier protein]:malonyl-[acyl-carrier-protein] C-acyltransferase (decarboxylating) | H+ + Decanoyl-ACP + Malonyl-acyl-carrierprotein- -> CO2 + 3-oxododecanoyl-acp + ACP | cytosol | 2.3.1.86 | gnl_DSMZ_unitig_0_quiver_consensus_1199479_1197977 or gnl_DSMZ_unitig_0_quiver_consensus_1283001_1281634 or gnl_DSMZ_unitig_0_quiver_consensus_1560203_1558659 or gnl_DSMZ_unitig_0_quiver_consensus_1896569_1897531 or gnl_DSMZ_unitig_0_quiver_consensus_1897956_1899170 or gnl_DSMZ_unitig_0_quiver_consensus_211652_213187 or gnl_DSMZ_unitig_0_quiver_consensus_2405060_2406517 or gnl_DSMZ_unitig_0_quiver_consensus_502242_503696 or gnl_DSMZ_unitig_0_quiver_consensus_905796_904294 | -
rxn05340_c0: (3R)-3-Hydroxydodecanoyl-[acyl-carrier-protein]:NADP+ oxidoreductase | NADP + D-3-Hydroxydodecanoyl-[acp] <-> H+ + NADPH + 3-oxododecanoyl-acp | cytosol | 2.3.1.86 | gnl_DSMZ_unitig_0_quiver_consensus_1199479_1197977 or gnl_DSMZ_unitig_0_quiver_consensus_1283001_1281634 or gnl_DSMZ_unitig_0_quiver_consensus_1560203_1558659 or gnl_DSMZ_unitig_0_quiver_consensus_211652_213187 or gnl_DSMZ_unitig_0_quiver_consensus_2405060_2406517 or gnl_DSMZ_unitig_0_quiver_consensus_497391_496633 or gnl_DSMZ_unitig_0_quiver_consensus_502242_503696 or gnl_DSMZ_unitig_0_quiver_consensus_905796_904294 | -
rxn05344_c0: Tetradecanoyl-[acyl-carrier protein]:malonyl-[acyl-carrier-protein] C-acyltransferase (decarboxylating) | H+ + Myristoyl-ACP + Malonyl-acyl-carrierprotein- -> CO2 + 3-oxohexadecanoyl-acp + ACP | cytosol | 2.3.1.86 | gnl_DSMZ_unitig_0_quiver_consensus_1199479_1197977 or gnl_DSMZ_unitig_0_quiver_consensus_1283001_1281634 or gnl_DSMZ_unitig_0_quiver_consensus_1560203_1558659 or gnl_DSMZ_unitig_0_quiver_consensus_1896569_1897531 or gnl_DSMZ_unitig_0_quiver_consensus_1897956_1899170 or gnl_DSMZ_unitig_0_quiver_consensus_211652_213187 or gnl_DSMZ_unitig_0_quiver_consensus_2405060_2406517 or gnl_DSMZ_unitig_0_quiver_consensus_502242_503696 or gnl_DSMZ_unitig_0_quiver_consensus_905796_904294 | -
rxn05336_c0: (3R)-3-Hydroxypalmitoyl-[acyl-carrier-protein]:NADP+ oxidoreductase | NADP + R-3-hydroxypalmitoyl-acyl-carrierprotein- <-> H+ + NADPH + 3-oxohexadecanoyl-acp | cytosol | 2.3.1.86 | gnl_DSMZ_unitig_0_quiver_consensus_1199479_1197977 or gnl_DSMZ_unitig_0_quiver_consensus_1283001_1281634 or gnl_DSMZ_unitig_0_quiver_consensus_1560203_1558659 or gnl_DSMZ_unitig_0_quiver_consensus_211652_213187 or gnl_DSMZ_unitig_0_quiver_consensus_2405060_2406517 or gnl_DSMZ_unitig_0_quiver_consensus_497391_496633 or gnl_DSMZ_unitig_0_quiver_consensus_502242_503696 or gnl_DSMZ_unitig_0_quiver_consensus_905796_904294 | -
rxn05345_c0: dodecanoyl-[acyl-carrier-protein]:malonyl-[acyl-carrier-protein] C-acyltransferase (decarboxylating) | H+ + Dodecanoyl-ACP + Malonyl-acyl-carrierprotein- -> CO2 + 3-oxotetradecanoyl-acp + ACP | cytosol | 2.3.1.86 | gnl_DSMZ_unitig_0_quiver_consensus_1199479_1197977 or gnl_DSMZ_unitig_0_quiver_consensus_1283001_1281634 or gnl_DSMZ_unitig_0_quiver_consensus_1560203_1558659 or gnl_DSMZ_unitig_0_quiver_consensus_1896569_1897531 or gnl_DSMZ_unitig_0_quiver_consensus_1897956_1899170 or gnl_DSMZ_unitig_0_quiver_consensus_211652_213187 or gnl_DSMZ_unitig_0_quiver_consensus_2405060_2406517 or gnl_DSMZ_unitig_0_quiver_consensus_502242_503696 or gnl_DSMZ_unitig_0_quiver_consensus_905796_904294 | -
rxn05342_c0: (3R)-3-Hydroxytetradecanoyl-[acyl-carrier-protein]:NADP+ oxidoreductase | NADP + HMA <-> H+ + NADPH + 3-oxotetradecanoyl-acp | cytosol | 2.3.1.86 | gnl_DSMZ_unitig_0_quiver_consensus_1199479_1197977 or gnl_DSMZ_unitig_0_quiver_consensus_1283001_1281634 or gnl_DSMZ_unitig_0_quiver_consensus_1560203_1558659 or gnl_DSMZ_unitig_0_quiver_consensus_211652_213187 or gnl_DSMZ_unitig_0_quiver_consensus_2405060_2406517 or gnl_DSMZ_unitig_0_quiver_consensus_497391_496633 or gnl_DSMZ_unitig_0_quiver_consensus_502242_503696 or gnl_DSMZ_unitig_0_quiver_consensus_905796_904294 | -
rxn05350_c0: hexanoyl-[acyl-carrier protein]:malonyl-[acyl-carrier-protein] C-acyltransferase (decarboxylating) | H+ + Hexanoyl-ACP + Malonyl-acyl-carrierprotein- -> CO2 + 3-oxooctanoyl-acp + ACP | cytosol | 2.3.1.86 | gnl_DSMZ_unitig_0_quiver_consensus_1199479_1197977 or gnl_DSMZ_unitig_0_quiver_consensus_1283001_1281634 or gnl_DSMZ_unitig_0_quiver_consensus_1560203_1558659 or gnl_DSMZ_unitig_0_quiver_consensus_1896569_1897531 or gnl_DSMZ_unitig_0_quiver_consensus_1897956_1899170 or gnl_DSMZ_unitig_0_quiver_consensus_211652_213187 or gnl_DSMZ_unitig_0_quiver_consensus_2405060_2406517 or gnl_DSMZ_unitig_0_quiver_consensus_502242_503696 or gnl_DSMZ_unitig_0_quiver_consensus_905796_904294 | -
rxn05341_c0: (3R)-3-Hydroxyoctanoyl-[acyl-carrier-protein]:NADP+ oxidoreductase | NADP + (R)-3-Hydroxyoctanoyl-[acyl-carrier protein] <-> H+ + NADPH + 3-oxooctanoyl-acp | cytosol | 2.3.1.86 | gnl_DSMZ_unitig_0_quiver_consensus_1199479_1197977 or gnl_DSMZ_unitig_0_quiver_consensus_1283001_1281634 or gnl_DSMZ_unitig_0_quiver_consensus_1560203_1558659 or gnl_DSMZ_unitig_0_quiver_consensus_211652_213187 or gnl_DSMZ_unitig_0_quiver_consensus_2405060_2406517 or gnl_DSMZ_unitig_0_quiver_consensus_497391_496633 or gnl_DSMZ_unitig_0_quiver_consensus_502242_503696 or gnl_DSMZ_unitig_0_quiver_consensus_905796_904294 | -
rxn05324_c0: Dodecanoyl-[acyl-carrier protein]:malonyl-CoA C-acyltransferase(decarboxylating, oxoacyl- and enoyl-reducing) | H+ + NADH + (2E)-Dodecenoyl-[acp] -> NAD + Dodecanoyl-ACP | cytosol | 2.3.1.86 | gnl_DSMZ_unitig_0_quiver_consensus_1199479_1197977 or gnl_DSMZ_unitig_0_quiver_consensus_1283001_1281634 or gnl_DSMZ_unitig_0_quiver_consensus_1560203_1558659 or gnl_DSMZ_unitig_0_quiver_consensus_1649968_1649234 or gnl_DSMZ_unitig_0_quiver_consensus_211652_213187 or gnl_DSMZ_unitig_0_quiver_consensus_2405060_2406517 or gnl_DSMZ_unitig_0_quiver_consensus_502242_503696 or gnl_DSMZ_unitig_0_quiver_consensus_905796_904294 | -
rxn05330_c0: (3R)-3-Hydroxybutanoyl-[acyl-carrier-protein] hydro-lyase | D-3-Hydroxyhexanoyl-[acp] <-> H2O + (2E)-Hexenoyl-[acp] | cytosol | 2.3.1.86 | gnl_DSMZ_unitig_0_quiver_consensus_1199479_1197977 or gnl_DSMZ_unitig_0_quiver_consensus_1283001_1281634 or gnl_DSMZ_unitig_0_quiver_consensus_1560203_1558659 or gnl_DSMZ_unitig_0_quiver_consensus_211652_213187 or gnl_DSMZ_unitig_0_quiver_consensus_2405060_2406517 or gnl_DSMZ_unitig_0_quiver_consensus_502242_503696 or gnl_DSMZ_unitig_0_quiver_consensus_905796_904294 | -
rxn05326_c0: Hexanoyl-[acyl-carrier protein]:malonyl-CoA C-acyltransferase(decarboxylating, oxoacyl- and enoyl-reducing) | H+ + NADH + (2E)-Hexenoyl-[acp] -> NAD + Hexanoyl-ACP | cytosol | 2.3.1.86 | gnl_DSMZ_unitig_0_quiver_consensus_1199479_1197977 or gnl_DSMZ_unitig_0_quiver_consensus_1283001_1281634 or gnl_DSMZ_unitig_0_quiver_consensus_1560203_1558659 or gnl_DSMZ_unitig_0_quiver_consensus_1649968_1649234 or gnl_DSMZ_unitig_0_quiver_consensus_211652_213187 or gnl_DSMZ_unitig_0_quiver_consensus_2405060_2406517 or gnl_DSMZ_unitig_0_quiver_consensus_502242_503696 or gnl_DSMZ_unitig_0_quiver_consensus_905796_904294 | -
rxn05332_c0: (3R)-3-Hydroxypalmitoyl-[acyl-carrier-protein] hydro-lyase | R-3-hydroxypalmitoyl-acyl-carrierprotein- <-> H2O + (2E)-Hexadecenoyl-[acp] | cytosol | 2.3.1.86 | gnl_DSMZ_unitig_0_quiver_consensus_1199479_1197977 or gnl_DSMZ_unitig_0_quiver_consensus_1283001_1281634 or gnl_DSMZ_unitig_0_quiver_consensus_1560203_1558659 or gnl_DSMZ_unitig_0_quiver_consensus_211652_213187 or gnl_DSMZ_unitig_0_quiver_consensus_2405060_2406517 or gnl_DSMZ_unitig_0_quiver_consensus_502242_503696 or gnl_DSMZ_unitig_0_quiver_consensus_905796_904294 | -
rxn05328_c0: Hexadecanoyl-[acyl-carrier protein]:malonyl-CoA C-acyltransferase(decarboxylating, oxoacyl- and enoyl-reducing) | H+ + NADH + (2E)-Hexadecenoyl-[acp] -> NAD + hexadecanoyl-acp | cytosol | 2.3.1.86 | gnl_DSMZ_unitig_0_quiver_consensus_1199479_1197977 or gnl_DSMZ_unitig_0_quiver_consensus_1283001_1281634 or gnl_DSMZ_unitig_0_quiver_consensus_1560203_1558659 or gnl_DSMZ_unitig_0_quiver_consensus_1649968_1649234 or gnl_DSMZ_unitig_0_quiver_consensus_211652_213187 or gnl_DSMZ_unitig_0_quiver_consensus_2405060_2406517 or gnl_DSMZ_unitig_0_quiver_consensus_502242_503696 or gnl_DSMZ_unitig_0_quiver_consensus_905796_904294 | -
rxn05334_c0: (3R)-3-Hydroxybutanoyl-[acyl-carrier-protein] hydro-lyase | (R)-3-Hydroxyoctanoyl-[acyl-carrier protein] -> H2O + (2E)-Octenoyl-[acp] | cytosol | 2.3.1.86 | gnl_DSMZ_unitig_0_quiver_consensus_1199479_1197977 or gnl_DSMZ_unitig_0_quiver_consensus_1283001_1281634 or gnl_DSMZ_unitig_0_quiver_consensus_1560203_1558659 or gnl_DSMZ_unitig_0_quiver_consensus_211652_213187 or gnl_DSMZ_unitig_0_quiver_consensus_2405060_2406517 or gnl_DSMZ_unitig_0_quiver_consensus_502242_503696 or gnl_DSMZ_unitig_0_quiver_consensus_905796_904294 | -
rxn05325_c0: Octanoyl-[acyl-carrier protein]:malonyl-CoA C-acyltransferase(decarboxylating, oxoacyl- and enoyl-reducing) | H+ + NADH + (2E)-Octenoyl-[acp] -> NAD + Octanoyl-ACP | cytosol | 2.3.1.86 | gnl_DSMZ_unitig_0_quiver_consensus_1199479_1197977 or gnl_DSMZ_unitig_0_quiver_consensus_1283001_1281634 or gnl_DSMZ_unitig_0_quiver_consensus_1560203_1558659 or gnl_DSMZ_unitig_0_quiver_consensus_1649968_1649234 or gnl_DSMZ_unitig_0_quiver_consensus_211652_213187 or gnl_DSMZ_unitig_0_quiver_consensus_2405060_2406517 or gnl_DSMZ_unitig_0_quiver_consensus_502242_503696 or gnl_DSMZ_unitig_0_quiver_consensus_905796_904294 | -
rxn05335_c0: (3R)-3-Hydroxypalmitoyl-[acyl-carrier-protein] hydro-lyase | HMA <-> H2O + (2E)-Tetradecenoyl-[acp] | cytosol | 2.3.1.86 | gnl_DSMZ_unitig_0_quiver_consensus_1199479_1197977 or gnl_DSMZ_unitig_0_quiver_consensus_1283001_1281634 or gnl_DSMZ_unitig_0_quiver_consensus_1560203_1558659 or gnl_DSMZ_unitig_0_quiver_consensus_211652_213187 or gnl_DSMZ_unitig_0_quiver_consensus_2405060_2406517 or gnl_DSMZ_unitig_0_quiver_consensus_502242_503696 or gnl_DSMZ_unitig_0_quiver_consensus_905796_904294 | -
rxn05323_c0: Tetradecanoyl-[acyl-carrier protein]:malonyl-CoA C-acyltransferase(decarboxylating, oxoacyl- and enoyl-reducing) | H+ + NADH + (2E)-Tetradecenoyl-[acp] -> NAD + Myristoyl-ACP | cytosol | 2.3.1.86 | gnl_DSMZ_unitig_0_quiver_consensus_1199479_1197977 or gnl_DSMZ_unitig_0_quiver_consensus_1283001_1281634 or gnl_DSMZ_unitig_0_quiver_consensus_1560203_1558659 or gnl_DSMZ_unitig_0_quiver_consensus_1649968_1649234 or gnl_DSMZ_unitig_0_quiver_consensus_211652_213187 or gnl_DSMZ_unitig_0_quiver_consensus_2405060_2406517 or gnl_DSMZ_unitig_0_quiver_consensus_502242_503696 or gnl_DSMZ_unitig_0_quiver_consensus_905796_904294 | -
rxn08439_c0: decanoyl-CoA hydrolase | H2O + Decanoyl-CoA -> H+ + CoA + Decanoate | cytosol | 3.1.2.2 | - | -
rxn08440_c0: lauroyl-CoA hydrolase | H2O + Lauroyl-CoA -> H+ + CoA + ddca | cytosol | 3.1.2.2 | - | -
rxn08441_c0: myristoyl-CoA hydrolase | H2O + Myristoyl-CoA -> H+ + CoA + Myristic acid | cytosol | 3.1.2.2 | - | -
rxn08444_c0: Stearoyl-CoA hydrolase | H2O + strcoa -> H+ + CoA + ocdca | cytosol | 3.1.2.2 | - | -
rxn11710_c0: Icosanoyl-CoA hydrolase | H2O + Icosanoyl-CoA -> 2 H+ + CoA + Arachidic acid | cytosol | 3.1.2.2 | - | -
rxn11711_c0: Oleoyl-CoA hydrolase | H2O + Oleoyl-CoA -> H+ + CoA + Oleate | cytosol | 3.1.2.2 | - | -
rxn11712_c0: Linoleoyl-CoA hydrolase | H2O + Linoleoyl-CoA -> 2 H+ + CoA + Linoleate | cytosol | 3.1.2.2 | - | -
rxn11713_c0: rxn11713 | H2O + alpha-Linolenoyl-CoA -> 2 H+ + CoA + Linolenate | cytosol | 3.1.2.2 | - | -
rxn11714_c0: rxn11714 | H2O + (5Z,8Z,11Z,14Z,17Z)-Icosapentaenoyl-CoA -> 2 H+ + CoA + Eicosapentaenoic acid | cytosol | 3.1.2.2 | - | -
rxn11715_c0: rxn11715 | H2O + (4Z,7Z,10Z,13Z,16Z,19Z)-Docosahexaenoyl-CoA -> 2 H+ + CoA + Docosahexaenoic acid | cytosol | 3.1.2.2 | - | -
rxn11716_c0: rxn11716 | H2O + gamma-Linolenoyl-CoA -> 2 H+ + CoA + Gamolenic acid | cytosol | 3.1.2.2 | - | -
rxn11717_c0: rxn11717 | H2O + 8,11,14-Icosatrienoyl-CoA -> 2 H+ + CoA + 8,11,14-Icosatrienoate | cytosol | 3.1.2.2 | - | -
rxn11718_c0: rxn11718 | H2O + Arachidonyl-CoA -> 2 H+ + CoA + Arachidonate | cytosol | 3.1.2.2 | - | -

Genes: gnl_DSMZ_unitig_0_quiver_consensus_1199479_1197977, gnl_DSMZ_unitig_0_quiver_consensus_1283001_1281634, gnl_DSMZ_unitig_0_quiver_consensus_1560203_1558659, gnl_DSMZ_unitig_0_quiver_consensus_1649968_1649234, gnl_DSMZ_unitig_0_quiver_consensus_211652_213187, gnl_DSMZ_unitig_0_quiver_consensus_2405060_2406517, gnl_DSMZ_unitig_0_quiver_consensus_502242_503696, gnl_DSMZ_unitig_0_quiver_consensus_905796_904294, gnl_DSMZ_unitig_0_quiver_consensus_497391_496633, gnl_DSMZ_unitig_0_quiver_consensus_1896569_1897531, gnl_DSMZ_unitig_0_quiver_consensus_1897956_1899170, gnl_DSMZ_unitig_0_quiver_consensus_1895397_1896260